Dietary fiber binding in Homo sapiens
Subsystem of Generic genome-scale metabolic model of Homo sapiens (WalhoutLab/eFPA), a genome-scale metabolic model of Homo sapiens. It holds 12 reactions.

1. Binding of Betaglucans with Glycocholate (BGLUGCHe)
   glycocholate + Beta-Glucans -> Beta Glucan-Glycocholate Complex  (extracellular)
   Evidence: PMID 17251929

2. Binding of Betaglucans with Taurocholate (BGLUTCHLe)
   taurocholate + Beta-Glucans -> Beta Glucan-Taurocholic Acid Complex  (extracellular)
   Evidence: PMID 17251929

3. Binding of Betaglucans with Taurodeoxycholate (BGLUTDECHOe)
   Beta-Glucans + taurodeoxycholate -> Beta Glucan-Taurodeoxycholic Acid Complex  (extracellular)
   Evidence: PMID 17251929

4. Binding of Guar Gums with Deoxyxholic Acid (GUMDCHAe)
   3alpha,12alpha-dihydroxy-5beta-cholanate + Gums -> Guar Gum-Deoxyxholic Acid Complex  (extracellular)
   Evidence: PMID 21611850, 7825524

5. Binding of Guar Gums with Glycocholate (GUMGCHLe)
   glycocholate + Gums -> Guar Gum-Glycocholate Complex  (extracellular)
   Evidence: PMID 21611850, 7825524

6. Binding of Guar Gums with Taurocholate (GUMTCHOLe)
   taurocholate + Gums -> Guar Gum-Taurocholic Acid Complex  (extracellular)
   Evidence: PMID 21611850, 7825524

7. Binding of Pectins with Deoxycholic Acid (PECDCHe)
   H+ + 3alpha,12alpha-dihydroxy-5beta-cholanate + Pectin -> Pectin-Deoxycholic Acid Complex  (extracellular)
   Evidence: PMID 16925468, 12537466, 9808647

8. Binding of Pectins with Glycocholate (PECGCHLe)
   glycocholate + H+ + Pectin -> Pectin-Glycocholate Complex  (extracellular)
   Evidence: PMID 16925468, 12537466, 9808647

9. Binding of Pectins with Taurocholate (PECTCHLe)
   H+ + taurocholate + Pectin -> Pectin-Taurocholic Acid Complex  (extracellular)
   Evidence: PMID 16925468, 12537466, 9808647

10. Binding of Psyllium with Glycocholate (PSYGCHe)
   glycocholate + Psyllium -> Psillium-Glycocholic Acid Complex  (extracellular)

11. Binding of Psyllium with Taurocholate (PSYTCHe)
   taurocholate + Psyllium -> Psyllium-Taurocholic Acid Complex  (extracellular)

12. Binding of Psyllium with Taurodeoxycholate (PSYTDECHe)
   taurodeoxycholate + Psyllium -> Psyllium-Taurodeoxycholic Acid Complex  (extracellular)